Path2Models BMID000000140877: Ascorbate and aldarate metabolism
Organism: Legionella pneumophila subsp. pneumophila (strain Philadelphia 1 / ATCC 33152 / DSM 7513)
4 reactions and 2 genes.
The model assigns no subsystems; reactions are grouped by the KEGG pathway of their KEGG reaction, so a group may be only a fragment of its pathway. Arrows are two-way because the pipeline did not curate directions.

1. 2,5-dioxopentanoate:NADP+ 5-oxidoreductase, EC 1.2.1.-, 1.2.1.26, 1.2.1.3
   H2O + NADP(+) + 2,5-dioxopentanoate <-> 2 H(+) + 2-oxoglutarate + NADPH  (intracellular)
   Genes: lpg1351

2. L-gulono-1,4-lactone:oxygen 2-oxidoreductase, EC 1.1.3.24, 1.1.3.8
   dioxygen + L-gulono-1,4-lactone <-> hydrogen peroxide + L-xylo-hex-3-ulono-1,4-lactone  (intracellular)
   Genes: lpg2324

3. R00647, EC 1.1.3.8
   H(+) + ascorbate <-> L-xylo-hex-3-ulono-1,4-lactone  (intracellular)
   Genes: lpg2324

4. D-Glucuronolactone:NAD+ oxidoreductase, EC 1.2.1.3
   3 H(+) + NADH(2-) + D-glucarate <-> D-glucurono-6,3-lactone + 2 H2O + NAD(+)  (intracellular)
   Genes: lpg1351

Genes: lpg1351, lpg2324